One subsystem of AGORA2 Streptococcus mutans TCI 242, a genome-scale metabolic model of Streptococcus mutans TCI 242, version 2.01: 14 reactions and 14 genes.

1. dCMP deaminase irreversible
   dCMP + H2O + H+ -> dUMP + Ammonium  (cytosol)
   Genes: KAM_RS0108275

2. 5-Nucleotidase (dUMP), EC 3.1.3.5, 3.1.3.89
   dUMP + H2O -> Deoxyuridine + phosphate  (cytosol)
   Genes: KAM_RS0105455
   Rhea 29358; KEGG R02102; MetaNetX MNXR102028

3. dCTP aminohydrolase (dUMP-forming)
   dCTP + 2 H2O -> dUMP + Ammonium + Diphosphate  (cytosol)
   Genes: WP_002264513.1 or KAM_RS0105030
   MetaNetX MNXR93919

4. DUTP Diphosphatase, EC 3.6.1.-, 3.6.1.23, 3.6.1.9
   dUTP + H2O -> dUMP + H+ + Diphosphate  (cytosol)
   Genes: (KAM_RS0101380 or WP_002262522.1) or (WP_002262750.1 or KAM_RS0101020)
   Rhea 10251; KEGG R02100; MetaNetX MNXR97822

5. 5-Nucleotidase (UMP), EC 3.1.3.5
   H2O + UMP -> phosphate + Uridine  (cytosol)
   Genes: KAM_RS0105455
   Rhea 29362; KEGG R00963; MetaNetX MNXR102032

6. Pyrimidine-Nucleoside Phosphorylase (Uracil), EC 2.4.2.2, 2.4.2.3
   phosphate + Uridine <-> alpha-D-Ribose 1-phosphate + uracil  (cytosol)
   Genes: (KAM_RS0105040 or WP_002262219.1) or KAM_RS0109545
   Rhea 24391; KEGG R01876; MetaNetX MNXR103377

7. pyrimidine nucleoside phosphorylase cytosine, EC 2.4.2.2
   cytosine + alpha-D-Ribose 1-phosphate <-> Cytidine + phosphate  (cytosol)
   Genes: WP_002262219.1 or KAM_RS0105040
   MetaNetX MNXR4547

8. Cytidine Deaminase, EC 3.5.4.5
   Cytidine + H2O + H+ -> Ammonium + Uridine  (cytosol)
   Genes: (KAM_RS0105030 or WP_002264513.1) or KAM_RS0102540
   Rhea 16072; KEGG R01878; MetaNetX MNXR97039

9. 5-Nucleotidase (dCMP), EC 3.1.3.5, 3.1.3.89
   dCMP + H2O -> Deoxycytidine + phosphate  (cytosol)
   Genes: KAM_RS0105455
   Rhea 29366; KEGG R01664; MetaNetX MNXR102033

10. Deoxycytidine Deaminase, EC 3.5.4.5
   Deoxycytidine + H2O + H+ -> Deoxyuridine + Ammonium  (cytosol)
   Genes: (KAM_RS0105030 or WP_002264513.1) or KAM_RS0102540
   Rhea 13436; KEGG R02485; MetaNetX MNXR97207

11. 5-Nucleotidase (CMP), EC 3.1.3.5, 3.1.3.91
   CMP + H2O -> Cytidine + phosphate  (cytosol)
   Genes: KAM_RS0105455
   Rhea 29370; KEGG R00511; MetaNetX MNXR102034

12. 5-Nucleotidase (dTMP), EC 3.1.3.35, 3.1.3.5, 3.1.3.89
   dTMP + H2O -> phosphate + Thymidine  (cytosol)
   Genes: KAM_RS0105455
   Rhea 11083; KEGG R01569; MetaNetX MNXR102035

13. 5, 6-Dihydrouracil:NAD+ Oxidoreductase, EC 1.3.1.1
   5,6-dihydrouracil + NAD+ -> H+ + NADH + uracil  (cytosol)
   Genes: KAM_RS0103470 or WP_002261935.1
   MetaNetX MNXR5810

14. 5, 6-Dihydrothymine:NAD+ Oxidoreductase, EC 1.3.1.1
   H+ + NADH + Thymine -> 5,6-dihydrothymine + NAD+  (cytosol)
   Genes: KAM_RS0103470 or WP_002261935.1
   KEGG R01414; MetaNetX MNXR105323

Subsystem: Pyrimidine catabolism